Anaerotruncus_SEED_model (itsamit/BovineGut): Ubiquinone and other terpenoid-quinone biosynthesis
Organism: an organism or community that the file does not name
12 reactions and 6 genes.
The model file names no subsystems; reactions are grouped by the subsystem or pathway that their identifiers have in BiGG, VMH, KEGG or MetaCyc, so a group may be only a fragment of its pathway.

1. rxn03397_c0, EC 2.1.1.201
   S-Adenosyl-L-methionine + 2-Octaprenyl-6-methoxy-1,4-benzoquinone -> S-Adenosyl-homocysteine + H+ + 2-Octaprenyl-3-methyl-6-methoxy-1,4-benzoquinone  (cytosol_0)
   Genes: fig|6666666.1104744.peg.239

2. 2 Octaprenyl 3 methyl 6 methoxy 1 4 benzoquinone NADPH2 oxygen oxidoreductase, EC 1.14.13.-
   O2 + H+ + 2-Octaprenyl-3-methyl-6-methoxy-1,4-benzoquinone + NADPH -> 2-Octaprenyl-3-methyl-5-hydroxy-6-methoxy-1,4-benzoquinone + H2O + NADP  (cytosol_0)
   Genes: unknown gene

3. 3-demethylubiquinone-9 3-o-methyltransferase, EC 2.1.1.64
   S-Adenosyl-L-methionine + 2-Octaprenyl-3-methyl-5-hydroxy-6-methoxy-1,4-benzoquinone -> S-Adenosyl-homocysteine + H+ + Ubiquinone-8  (cytosol_0)
   Genes: unknown gene

4. L-Tyrosine:2-oxoglutarate aminotransferase, EC 2.6.1.1, 2.6.1.5, 2.6.1.57
   2-Oxoglutarate + L-Tyrosine <-> L-Glutamate + p-hydroxyphenylpyruvate  (cytosol_0)
   Genes: fig|6666666.1104744.peg.994 or fig|6666666.1104744.peg.1895 or ((fig|6666666.1104744.peg.240) and unknown gene)

5. rxn04674, EC 2.1.1.163
   S-Adenosyl-L-methionine + Demethylphylloquinone -> S-Adenosyl-homocysteine + H+ + Vitamin K1  (cytosol_0)
   Genes: fig|6666666.1104744.peg.239

6. O-Succinylbenzoate:CoA ligase (AMP-forming), EC 6.2.1.26
   ATP + CoA + Succinylbenzoate <-> PPi + AMP + H+ + Succinylbenzoyl-CoA  (cytosol_0)
   Genes: fig|6666666.1104744.peg.959

7. Chorismate hydroxymutase, EC 5.4.4.2, 5.4.99.6
   Chorismate <-> Isochorismate  (cytosol_0)
   Genes: fig|6666666.1104744.peg.4019

8. 1R 6R 6 hydroxy 2 succinylcyclohexa 2 4 diene 1 carboxylate hydrolyase 2 succinylbenzoate forming, EC 4.2.1.113
   H2O + Succinylbenzoate -> SHCHC  (cytosol_0)
   Genes: unknown gene

9. chorismate pyruvate-lyase (4-hydroxybenzoate-forming), EC 4.1.3.40
   Chorismate -> 4-Hydroxybenzoate + Pyruvate  (cytosol_0)
   Genes: unknown gene

10. all trans octaprenyl diphosphate 4 hydroxybenzoate 3 octaprenyltransferase, EC 2.5.1.-, 2.5.1.39
   4-Hydroxybenzoate + Farnesylfarnesylgeraniol -> 3-Octaprenyl-4-hydroxybenzoate + PPi + H+  (cytosol_0)
   Genes: unknown gene

11. 3 octaprenyl 4 hydroxybenzoate carboxy lyase, EC 4.1.1.-
   H+ + 3-Octaprenyl-4-hydroxybenzoate -> 2-Octaprenylphenol + CO2  (cytosol_0)
   Genes: unknown gene

12. S adenosyl L methionine 3 all trans octaprenylbenzene 1 2 diol 2 O methyltransferase, EC 2.1.1.222
   S-Adenosyl-L-methionine + 2-Octaprenyl-6-hydroxyphenol -> H+ + S-Adenosyl-homocysteine + 2-Octaprenyl-6-methoxyphenol  (cytosol_0)
   Genes: unknown gene

Genes: fig|6666666.1104744.peg.239, fig|6666666.1104744.peg.994, fig|6666666.1104744.peg.1895, fig|6666666.1104744.peg.240, fig|6666666.1104744.peg.959, fig|6666666.1104744.peg.4019